Organism: Pseudomonas monteilii QM
Category: Metabolic
Propagated by homology from PW000817

## Summary
The biosynthesis of threonine starts with oxalacetic acid interacting with an L-glutamic acid through an aspartate aminotransferase resulting in a oxoglutaric acid and an L-aspartic acid. The latter compound is then phosphorylated by an ATP driven Aspartate kinase resulting in an a release of an ADP and an L-aspartyl-4-phosphate. L-aspartyl-4-phosphate then interacts with a hydrogen ion through an NADPH driven aspartate semialdehyde dehydrogenase resulting in the release of a phosphate, an NADP and a L-aspartate-semialdehyde. The latter compound interacts with a hydrogen ion through a NADPH driven aspartate kinase / homoserine dehydrogenase resulting in the release of an NADP and a L-homoserine. L-homoserine is phosphorylated through an ATP driven homoserine kinase resulting in the release of an ADP, a hydrogen ion and a O-phosphohomoserine. O-phosphohomoserine then interacts with a water molecule and threonine synthase resulting in the release of a phosphate and an L-threonine.

Pathway: Threonine Biosynthesis (PW410856)